GCA_002925905.1 (dienerlab/2026_strain_course): adenosylcobalamin biosynthesis from adenosylcobinamide-GDP II
Organism: an organism or community that the file does not name
4 reactions and 2 genes.

reaction | equation | compartment | EC | gene rule | PMID
rxn03150_c0: alpha-ribazole 5-phosphate phosphatase | H2O + alpha-Ribazole 5'-phosphate → Phosphate + alpha-Ribazole | cytosol | 3.1.3.73 | PRDB01000008_1_97 | -
rxn03538_c0: Adenosylcobalamin 5'-phosphate synthase | alpha-Ribazole + Adenosylcobinamide-GDP ⇌ H+ + GMP + Calomide | cytosol | 2.7.8.26 | PRDB01000002_1_544 | -
rxn46006_c0: adenosylcobinamide-GDP ribazoletransferase | Adenosylcobinamide-GDP + N1-(5-Phospho-alpha-D-ribosyl)-5-hydroxybenzimidazole → H+ + GMP + Coalpha-[alpha-(5-hydroxybenzimidazolyl)]-Cobeta-adenosylcobamide 5'-phosphate | cytosol | 2.7.8.26 | PRDB01000002_1_544 | -
rxn48494_c0: adenosylcobalamin/?-ribazole phosphatase | H2O + Coalpha-[alpha-(5-hydroxybenzimidazolyl)]-Cobeta-adenosylcobamide 5'-phosphate → Phosphate + Coalpha-[alpha-(5-hydroxybenzimidazolyl)]-Cobeta-adenosylcobamide | cytosol | 3.1.3.73 | PRDB01000008_1_97 | -